Porphyrin and chlorophyll metabolism in Deinococcus geothermalis DSM 11300
Subsystem of KBase model GCF_000196275.1, a genome-scale metabolic model of Deinococcus geothermalis DSM 11300. It holds 33 reactions and 20 genes.
The model file names no subsystems; reactions are grouped by the subsystem or pathway that their identifiers have in BiGG, VMH, KEGG or MetaCyc, so a group may be only a fragment of its pathway.

1. S-Adenosyl-L-methionine:precorrin-4 C20-methyltransferase (rxn02775_c0), EC 2.1.1.130
   S-Adenosyl-L-methionine + Precorrin 2 <=> S-Adenosyl-homocysteine + H+ + Precorrin 3A  (cytosol)
   Genes: DGEO_RS00605

2. cobalt-precorrin-4 methyltransferase (rxn04048_c0), EC 2.1.1.133
   S-Adenosyl-L-methionine + Cobalt-precorrin 4 <=> S-Adenosyl-homocysteine + H+ + Cobalt-precorrin 5  (cytosol)
   Genes: DGEO_RS00610

3. S-adenosyl-L-methionine:precorrin-4 C11 methyltransferase (rxn03514_c0), EC 2.1.1.133
   S-Adenosyl-L-methionine + Precorrin 4 <=> S-Adenosyl-homocysteine + H+ + Precorrin 5  (cytosol)
   Genes: DGEO_RS00610

4. S-Adenosyl-L-methionine:precorrin-3B C17-methyltransferase (rxn03513_c0), EC 2.1.1.131
   S-Adenosyl-L-methionine + Precorrin 3B <=> S-Adenosyl-homocysteine + 2 H+ + Precorrin 4  (cytosol)
   Genes: DGEO_RS00620

5. precorrin-3B C17-methyltransferase (rxn04047_c0), EC 2.1.1.131
   S-Adenosyl-L-methionine + Cobalt-precorrin 3 <=> S-Adenosyl-homocysteine + Cobalt-precorrin 4  (cytosol)
   Genes: DGEO_RS00620

6. ATP:cob(I)yrinic acid-a,c-diamide Cobeta-adenosyltransferase (rxn03535_c0), EC 2.5.1.17
   ATP + H+ + Cob(I)yrinate diamide <=> Triphosphate + Adenosyl cobyrinate diamide  (cytosol)
   Genes: DGEO_RS00585

7. ATP:cobinamide Cobeta-adenosyltransferase (rxn05029_c0), EC 2.5.1.17
   ATP + H+ + Cobinamide <=> Triphosphate + Adenosyl cobinamide  (cytosol)
   Genes: DGEO_RS00585

8. Adenosyl cobinamide kinase (rxn03536_c0), EC 2.7.1.156
   ATP + Adenosyl cobinamide <=> ADP + H+ + Adenosyl cobinamide phosphate  (cytosol)
   Genes: DGEO_RS00670

9. adenosylcobyric acid:(R)-1-aminopropan-2-yl phosphate ligase (rxn04384_c0), EC 6.3.1.10
   ATP + (R)-1-Aminopropan-2-yl phosphate + Adenosylcobyric acid <=> ADP + Phosphate + H+ + Adenosyl cobinamide phosphate  (cytosol)
   Genes: DGEO_RS00655

10. Adenosyl cobinamide phosphate guanyltransferase (rxn03537_c0), EC 2.7.7.62
   GTP + Adenosyl cobinamide phosphate <=> PPi + H+ + Adenosylcobinamide-GDP  (cytosol)
   Genes: DGEO_RS00670

11. Adenosylcobalamin 5'-phosphate synthase (rxn03538_c0), EC 2.7.8.26
   alpha-Ribazole + Adenosylcobinamide-GDP <=> H+ + GMP + Calomide  (cytosol)
   Genes: DGEO_RS00560

12. rxn04413 (rxn04413_c0), EC 2.7.1.156
   GTP + Adenosyl cobinamide <=> GDP + H+ + Adenosyl cobinamide phosphate  (cytosol)
   Genes: DGEO_RS00670

13. adenosylcobyric acid:(R)-1-aminopropan-2-ol ligase (ADP-forming) (rxn05054_c0), EC 6.3.1.10
   ATP + 1-Aminopropan-2-ol + Adenosylcobyric acid <=> ADP + Phosphate + H+ + Adenosyl cobinamide  (cytosol)
   Genes: DGEO_RS00655

14. adenosylcobyric acid synthase (glutamine-hydrolysing) (rxn03540_c0), EC 6.3.5.10
   4 H2O + 4 ATP + 4 L-Glutamine + Adenosyl cobyrinate diamide <=> 4 ADP + 4 Phosphate + 4 L-Glutamate + 4 H+ + Adenosylcobyric acid  (cytosol)
   Genes: DGEO_RS00665

15. L-Glutamate:tRNA(Glu) ligase (AMP-forming) (rxn06937_c0), EC 6.1.1.17, 6.1.1.24
   ATP + L-Glutamate + tRNA-Glu => PPi + AMP + H+ + L-Glutamyl-tRNA-Glu  (cytosol)
   Genes: DGEO_RS10410

16. L-glutamate-semialdehyde: NADP+ oxidoreductase(L-glutamyl-tRNA(Glu)-forming) (rxn06591_c0), EC 1.2.1.70
   NADPH + H+ + L-Glutamyl-tRNA-Glu <=> NADP + L-Glutamate1-semialdehyde + tRNA-Glu  (cytosol)
   Genes: DGEO_RS13440

17. (S)-4-Amino-5-oxopentanoate 4,5-aminomutase (rxn01629_c0), EC 5.4.3.8
   5-Aminolevulinate <=> L-Glutamate1-semialdehyde  (cytosol)
   Genes: DGEO_RS12485

18. 5-aminolevulinate hydro-lyase (adding 5-aminolevulinate and cyclizing; porphobilinogen-forming) (rxn00029_c0), EC 4.2.1.24
   2 5-Aminolevulinate => 2 H2O + H+ + Porphobilinogen  (cytosol)
   Genes: DGEO_RS07120

19. porphobilinogen:(4-[2-carboxyethyl]-3-[carboxymethyl]pyrrol-2-yl)methyltransferase (hydrolysing) (rxn00060_c0), EC 2.5.1.61, 4.3.1.8
   H2O + 4 Porphobilinogen => 4 NH3 + Hydroxymethylbilane  (cytosol)
   Genes: DGEO_RS03055

20. Hydroxymethylbilane hydro-lyase(cyclizing) (rxn02264_c0), EC 4.2.1.75
   Hydroxymethylbilane <=> H2O + UroporphyrinogenIII  (cytosol)
   Genes: DGEO_RS13455

21. Uroporphyrinogen-III carboxy-lyase (rxn02288_c0), EC 4.1.1.37
   4 H+ + UroporphyrinogenIII => 4 CO2 + CoproporphyrinogenIII  (cytosol)

22. Coproporphyrinogen:oxygen oxidoreductase(decarboxylating) (rxn02303_c0), EC 1.3.3.3
   O2 + 2 H+ + CoproporphyrinogenIII <=> 2 H2O + 2 CO2 + ProtoporphyrinogenIX  (cytosol)
   Genes: DGEO_RS14450

23. Protoporphyrinogen-IX:oxygen oxidoreductase (rxn02304_c0), EC 1.3.3.4
   3 O2 + 2 ProtoporphyrinogenIX => 6 H2O + 2 Protoporphyrin  (cytosol)

24. protoheme ferro-lyase (protoporphyrin-forming) (rxn00224_c0), EC 4.99.1.1
   Protoporphyrin + Fe2+ => Heme + 2 H+  (cytosol)

25. protoheme IX farnesyltransferase (rxn08707_c0), EC 2.5.1.-
   H2O + Heme + Farnesyldiphosphate <=> PPi + H+ + hemeO  (cytosol)
   Genes: DGEO_RS04695

26. precorrin-8X methylmutase (rxn04052_c0), EC 5.4.1.2, 5.4.99.60
   2 H+ + Cobalt-precorrin 8 <=> Cobyrinate  (cytosol)
   Genes: DGEO_RS00595

27. Fe(II):oxygen oxidoreductase (rxn00056_c0), EC 1.16.3.1
   O2 + 4 H+ + 4 Fe2+ <=> 2 H2O + 4 fe3  (cytosol)
   Genes: DGEO_RS04020

28. Nicotinate-nucleotide:dimethylbenzimidazole phospho-D-ribosyltransferase (rxn02897_c0), EC 2.4.2.21
   Nicotinate ribonucleotide + Dimethylbenzimidazole <=> H+ + Niacin + alpha-Ribazole 5'-phosphate  (cytosol)
   Genes: DGEO_RS00675

29. alpha-ribazole 5-phosphate phosphatase (rxn03150_c0), EC 3.1.3.73
   H2O + alpha-Ribazole 5'-phosphate => Phosphate + alpha-Ribazole  (cytosol)
   Genes: DGEO_RS00565

30. Precorrin 8X 11,12-methylmutase (rxn03512_c0), EC 5.4.1.2, 5.4.99.61
   3 H+ + Precorrin 8 <=> Hydrogenobyrinate  (cytosol)
   Genes: DGEO_RS00595

31. S-Adenosyl-L-methionine:uroporphyrin-III C-methyltransferase (rxn02774_c0), EC 1.3.1.76
   NAD + Precorrin 2 => NADH + 2 H+ + Sirohydrochlorin  (cytosol)

32. sirohydrochlorin cobalt-lyase (rxn04045_c0), EC 4.99.1.3
   Co2+ + Sirohydrochlorin <=> 2 H+ + Cobalt-precorrin 2  (cytosol)
   Genes: DGEO_RS00595

33. S-Adenosyl-L-methionine:uroporphyrin-III C-methyltransferase (rxn02056_c0), EC 4.99.1.4
   Sirohydrochlorin + Fe2+ => 2 H+ + Siroheme  (cytosol)